One subsystem of Acinetobacter_sp._ADP1_SEED_model (yw595/SEED), a genome-scale metabolic model of Acinetobacter baylyi ADP1: 3 reactions and 4 genes.
The model file names no subsystems; reactions are grouped by the subsystem or pathway that their identifiers have in BiGG, VMH, KEGG or MetaCyc, so a group may be only a fragment of its pathway.

reaction | equation | compartment | EC | gene rule | PMID
Benzyl alcohol:NAD+ oxidoreductase | NAD + Phenylcarbinol ⇌ NADH + H+ + Benzaldehyde | cytosol | 1.1.1.90 | (peg.789) or (peg.1396) | -
Benzaldehyde:NAD+ oxidoreductase | H2O + NAD + Benzaldehyde ⇌ NADH + 2 H+ + Benzoate | cytosol | 1.2.1.28 | (peg.790) or (peg.1651) | -
4-hydroxybenzaldehyde:NAD+ oxidoreductase | H2O + NAD + p-Hydroxybenzaldehyde ⇌ NADH + 2 H+ + 4-Hydroxybenzoate | cytosol | 1.2.1.28 | (peg.790) or (peg.1651) | -

Subsystem: Toluene degradation